AGORA 1.03 Prevotella enoeca JCM 12259: Tyrosine metabolism
Organism: Prevotella enoeca JCM 12259
3 reactions and 5 genes.

1. prephenate dehydrogenase, EC 1.3.1.12
   NAD+ + Prephenate -> 3-(4-hydroxyphenyl)pyruvate + CO2 + NADH  (cytosol)
   Genes: g.242258.CDS.415

2. Tyrosine Transaminase, EC 2.6.1.1, 2.6.1.5, 2.6.1.57
   2-Oxoglutarate + L-tyrosine <-> 3-(4-hydroxyphenyl)pyruvate + L-glutamate(1-)  (cytosol)
   Genes: (g.242258.CDS.328 or g.242258.CDS.2633) or g.242258.CDS.328 or (unknown gene and (g.242258.CDS.1101 or g.242258.CDS.1008))

3. PrephenateNADP+ oxidoreductase(decarboxylating), EC 1.3.1.13
   NADP+ + Prephenate -> 3-(4-hydroxyphenyl)pyruvate + CO2 + NADPH  (cytosol)
   Genes: g.242258.CDS.415

Genes: g.242258.CDS.415, g.242258.CDS.328, g.242258.CDS.2633, g.242258.CDS.1101, g.242258.CDS.1008